Lactobacillus crispatus strain VMC1 (Tjmoutinho/Lactobacillus): Alanine, aspartate and glutamate metabolism
Organism: Lactobacillus crispatus
8 reactions and 7 genes.
The model file names no subsystems; reactions are grouped by the subsystem or pathway that their identifiers have in BiGG, VMH, KEGG or MetaCyc, so a group may be only a fragment of its pathway.

1. Succinate-semialdehyde:NADP+ oxidoreductase (rxn00509_c), EC 1.2.1.16, 1.2.1.79
   H2O + NADP + 4-Oxobutanoate => NADPH + Succinate + 2 H+  (cytosol)
   Genes: 47770__SBML_DOTSBML_DOT__peg.418

2. N-Acetyl-L-aspartate amidohydrolase (rxn00345_c), EC 3.5.1.15
   H2O + N-Acetyl-L-aspartate <=> Acetate + L-Aspartate  (cytosol)
   Genes: 47770__SBML_DOTSBML_DOT__peg.696

3. L-aspartate:L-glutamine amido-ligase (AMP-forming) (rxn00416_c), EC 6.3.5.4
   H2O + ATP + L-Aspartate + L-Glutamine => PPi + AMP + L-Glutamate + 2 H+ + L-Asparagine  (cytosol)
   Genes: 47770__SBML_DOTSBML_DOT__peg.14

4. L-Glutamate:ammonia ligase (ADP-forming) (rxn00187_c), EC 6.3.1.2
   ATP + NH3 + L-Glutamate => ADP + Phosphate + L-Glutamine + H+  (cytosol)
   Genes: 47770__SBML_DOTSBML_DOT__peg.78

5. L-Aspartate:2-oxoglutarate aminotransferase (rxn00260_c), EC 2.6.1.1
   2-Oxoglutarate + L-Aspartate <=> L-Glutamate + Oxaloacetate  (cytosol)
   Genes: 47770__SBML_DOTSBML_DOT__peg.1178

6. L-Aspartate:ammonia ligase (AMP-forming) (rxn00340_c), EC 6.3.1.1, 6.3.5.4
   ATP + NH3 + L-Aspartate => PPi + AMP + 2 H+ + L-Asparagine  (cytosol)
   Genes: 47770__SBML_DOTSBML_DOT__peg.1520

7. Succinate-semialdehyde:NAD+ oxidoreductase (rxn00508_c), EC 1.2.1.16, 1.2.1.24
   H2O + NAD + 4-Oxobutanoate => NADH + Succinate + 2 H+  (cytosol)
   Genes: 47770__SBML_DOTSBML_DOT__peg.418

8. Carbon-dioxide:ammonia ligase (ADP-forming,carbamate-phosphorylating) (rxn00113_c), EC 6.3.4.16, 6.3.4.16-
   H2O + 2 ATP + CO2 + NH3 <=> 2 ADP + Phosphate + 3 H+ + Carbamoylphosphate  (cytosol)
   Genes: 47770__SBML_DOTSBML_DOT__peg.878

Genes: 47770__SBML_DOTSBML_DOT__peg.418, 47770__SBML_DOTSBML_DOT__peg.14, 47770__SBML_DOTSBML_DOT__peg.696, 47770__SBML_DOTSBML_DOT__peg.1520, 47770__SBML_DOTSBML_DOT__peg.78, 47770__SBML_DOTSBML_DOT__peg.878, 47770__SBML_DOTSBML_DOT__peg.1178